glucosinolate biosynthesis from phenylalanine in an organism or community that the file does not name
Subsystem of YL27 (AGStecher/OMM12-Resource), a genome-scale metabolic model of an organism or community that the file does not name. It holds 7 reactions and 1 gene.

1. L-Cysteine hydrogen-sulfide-lyase (deaminating; pyruvate-forming), EC 4.4.1.1, 4.2.1.15
   H2O + L-Cysteine -> Pyruvate + H+ + NH3 + H2S  (cytosol)
   Genes: QQR08309_1
   KEGG R00782; MetaNetX MNXR96994

2. L-Cystine L-Cysteine-lyase (deaminating), EC 4.4.1.1, 4.2.1.15
   H2O + L-Cystine <-> Pyruvate + NH3 + Thiocysteine  (cytosol)
   Genes: QQR08309_1
   KEGG R02408; MetaNetX MNXR96943

3. Cystathionine L-homocysteine-lyase (deaminating), EC 4.4.1.13, 4.4.1.6, 4.4.1.8
   H2O + Cystathionine -> Pyruvate + NH3 + Homocysteine  (cytosol)
   Genes: QQR08309_1

4. Selenocystathionine L-homocysteine-lyase (deaminating), EC 4.4.1.13, 4.4.1.6, 4.4.1.8
   H2O + Selenocystathionine -> Pyruvate + NH3 + Selenohomocysteine  (cytosol)
   Genes: QQR08309_1
   KEGG R04941; MetaNetX MNXR104316

5. S-Alkyl-L-cysteine alkylthiol-lyase (deaminating), EC 4.4.1.13, 4.4.1.6, 4.4.1.8
   H+ + H2O + S-Alkyl-L-cysteine -> Pyruvate + NH3 + Alkyl thiol  (cytosol)
   Genes: QQR08309_1
   KEGG R02953; MetaNetX MNXR107849

6. RS-CH2-CH(NH3+)COO- thiol-lyase (deaminating), EC 4.4.1.13, 4.4.1.6, 4.4.1.8
   H+ + H2O + S-Aryl-L-cysteine -> Pyruvate + NH3 + RSH  (cytosol)
   Genes: QQR08309_1
   KEGG R03528; MetaNetX MNXR108231

7. L-cystathionine L-homocysteine-lyase (deaminating; pyruvate-forming), EC 4.4.1.13, 4.4.1.6, 4.4.1.8
   H2O + (2R)-2-azaniumyl-4-{[(2R)-2-azaniumyl-2-carboxylatoethyl]sulfanyl}butanoate -> Pyruvate + NH3 + Homocysteine  (cytosol)
   Genes: QQR08309_1